One subsystem of phaeogem Ectocarpus sp2 MALE, a genome-scale metabolic model of Ectocarpus: 3 reactions and 15 genes.

- NADP+ + H+ + 2 a reduced ferredoxin [iron-sulfur] cluster ⇌ 2 an oxidized ferredoxin [iron-sulfur] cluster + NADPH in the extracellular. NADP+:ferredoxin oxidoreductase, encoded by (Ecto_sp2_M_contig340_8876_1) or (Ecto_sp2_M_contig1942_5272_1) or (Ecto_sp2_M_contig1280_2047_1) or (Ecto_sp2_M_contig6600_13541_1) or (Ecto_sp2_M_contig14266_2977_1).
- a plastoquinol [cytosol] + 2 an oxidized plastocyanin [cytosol] + 2 H+ [extracellular] → a plastoquinone [cytosol] + 2 a reduced plastocyanin [cytosol] + 4 H+ [cytosol]. Q-cycle, encoded by (Ecto_sp2_M_contig375_9484_1) or (Ecto_sp2_M_contig16386_4026_1).
- hν [cytosol] + 2 a plastoquinone [cytosol] + 4 H+ [extracellular] + 2 H2O [cytosol] → 2 a plastoquinol [cytosol] + 4 H+ [cytosol] + dioxygen [cytosol]. H2O:plastoquinone reductase (light-dependent), encoded by (Ecto_sp2_M_contig4807_11098_1) or (Ecto_sp2_M_contig19581_5325_1) or (Ecto_sp2_M_contig17724_4646_1) or (Ecto_sp2_M_contig2577_7166_1) or (Ecto_sp2_M_contig31840_8493_1) or (Ecto_sp2_M_contig21091_5855_1) or (Ecto_sp2_M_contig3777_9543_1) or (Ecto_sp2_M_contig21091_5854_1).

Genes: Ecto_sp2_M_contig340_8876_1, Ecto_sp2_M_contig1942_5272_1, Ecto_sp2_M_contig1280_2047_1, Ecto_sp2_M_contig6600_13541_1, Ecto_sp2_M_contig14266_2977_1, Ecto_sp2_M_contig375_9484_1, Ecto_sp2_M_contig16386_4026_1, Ecto_sp2_M_contig4807_11098_1, Ecto_sp2_M_contig19581_5325_1, Ecto_sp2_M_contig17724_4646_1, Ecto_sp2_M_contig2577_7166_1, Ecto_sp2_M_contig31840_8493_1, Ecto_sp2_M_contig21091_5855_1, Ecto_sp2_M_contig3777_9543_1, Ecto_sp2_M_contig21091_5854_1

Subsystem: photosynthesis light reactions